Streptomycin biosynthesis in Buchnera aphidicola str. Ua (Uroleucon ambrosiae)
Subsystem of Path2Models BMID000000140627, a genome-scale metabolic model of Buchnera aphidicola str. Ua (Uroleucon ambrosiae). It holds 1 reaction and 1 gene.
The model assigns no subsystems; reactions are grouped by the KEGG pathway of their KEGG reaction, so a group may be only a fragment of its pathway. Arrows are two-way because the pipeline did not curate directions.

1. 1D-myo-Inositol 3-phosphate phosphohydrolase, EC 3.1.3.25
   H2O + 1D-myo-inositol 3-phosphate(2-) <=> myo-inositol + phosphate  (intracellular)
   Genes: BUAMB_266